One subsystem of Path2Models BMID000000142065, a genome-scale metabolic model of Lactobacillus fermentum (strain CECT 5716): 2 reactions and 1 gene.
The model assigns no subsystems; reactions are grouped by the KEGG pathway of their KEGG reaction, so a group may be only a fragment of its pathway. Arrows are two-way because the pipeline did not curate directions.

1. L-tyrosine:2-oxoglutarate aminotransferase, EC 2.6.1.1, 2.6.1.5, 2.6.1.57, 2.6.1.9
   2-oxoglutarate + L-tyrosine zwitterion <=> 3-(4-hydroxyphenyl)pyruvate + L-glutamate  (intracellular)
   Genes: LC40_0514

2. L-Tyrosine:oxygen oxidoreductase (deaminating), EC 1.4.3.2
   H(+) + H2O + dioxygen + L-tyrosine zwitterion <=> H(+) + NH4(+) + 3-(4-hydroxyphenyl)pyruvate + hydrogen peroxide  (intracellular)
   Genes: LC40_0514

Subsystem: Isoquinoline alkaloid biosynthesis